Path2Models BMID000000142215: Fatty acid elongation
Organism: Listeria monocytogenes L312
1 reaction and 1 gene.
The model assigns no subsystems; reactions are grouped by the KEGG pathway of their KEGG reaction, so a group may be only a fragment of its pathway. Arrows are two-way because the pipeline did not curate directions.

1. butanoyl-CoA:acetyl-CoA C-butanoyltransferase, EC 2.3.1.155, 2.3.1.16, 2.3.1.9
   CoA + 3-oxohexanoyl-CoA ⇌ acetyl-CoA(4-) + butanoyl-CoA  (intracellular)
   Genes: LMOL312_1412